AGORA2 Staphylococcus epidermidis NIHLM087: Biotin metabolism
Organism: Staphylococcus epidermidis NIHLM087
10 reactions and 12 genes.

1. 8-amino-7-oxononanoate synthase (AOXSr), EC 2.3.1.47
   L-alanine + H+ + Pimeloyl-CoA <=> 8-Amino-7-oxononanoate + CO2 + CoA  (cytosol)
   MetaNetX MNXR733

2. adenosylmethionine-8-amino-7-oxononanoate transaminase (AMAOTr), EC 2.6.1.62
   8-Amino-7-oxononanoate + S-Adenosyl-L-methionine <=> S-Adenosyl-4-methylthio-2-oxobutanoate + 7,8-Diaminononanoate  (cytosol)
   Genes: 979201.3.1639.peg
   MetaNetX MNXR700

3. dethiobiotin synthase (DBTS), EC 6.3.3.3
   ATP + CO2 + 7,8-Diaminononanoate => ADP + Dethiobiotin + 3 H+ + phosphate  (cytosol)
   Genes: 979201.3.1638.peg
   MetaNetX MNXR1455

4. Biotin synthase (BTS4), EC 2.8.1.6
   S-Adenosyl-L-methionine + Dethiobiotin + Sulfur => Biotin + 5-Deoxyadenosine + H+ + L-methionine  (cytosol)
   Genes: 979201.3.1687.peg
   MetaNetX MNXR81823

5. Biotin-amide amidohydrolase (BAAH)
   Biotin amide + H2O <=> Biotin + Ammonium  (cytosol)
   Genes: HMPREF9993_RS08975 or WP_002493299.1 or HMPREF9993_RS08450 or HMPREF9993_RS05580

6. Biotin-[Acetyl Coenzyme A-Carboxylase] Ligase (BACCL), EC 6.2.1.11, 6.3.4.10, 6.3.4.11, 6.3.4.15, 6.3.4.9
   ATP + Biotin + H+ => Biotinyl-5-AMP + Diphosphate  (cytosol)
   Genes: HMPREF9993_RS04730
   Rhea 31118; KEGG R01074; MetaNetX MNXR96208

7. biotin-[acetyl-CoA-carboxylase] ligase, irreversible (BACCLi), EC 6.2.1.11, 6.3.4.9, 6.3.4.10, 6.3.4.11, 6.3.4.15
   Biotinyl-5-AMP + Diphosphate => ATP + Biotin + H+  (cytosol)
   Genes: HMPREF9993_RS04730
   MetaNetX MNXR934

8. Holocarboxylase Synthestase (Biotin Protein Ligase) (BTNPL)
   Apocarboxylase (Lys residue) + Biotinyl-5-AMP => AMP + Holocarboxylase (biotin covalent bound to Lys residue of apoC) + H+  (cytosol)
   Genes: HMPREF9993_RS04730
   MetaNetX MNXR96332

9. biotin-carboxyl-carrier-protein:carbon-dioxide ligase (ADP-forming) (BTNCLi)
   Holocarboxylase (biotin covalent bound to Lys residue of apoC) + ATP + Bicarbonate => ADP + Carboxybiotin-carboxyl-carrier protein + H+ + phosphate  (cytosol)
   Genes: (HMPREF9993_RS04050 and HMPREF9993_RS04340 and HMPREF9993_RS04345 and unknown gene) or WP_001831674.1

10. Biotinidase (Biotin) (BTND1), EC 3.5.1.12
   Biocytin + H2O => Biotin + L-lysine  (cytosol)
   Genes: HMPREF9993_RS08975 or WP_002493299.1 or HMPREF9993_RS08450 or HMPREF9993_RS05580
   MetaNetX MNXR96331